Tryptophan metabolism in Helicobacter pylori Shi417
Subsystem of 1163739.3 (emmamglass/PATHGENN), a genome-scale metabolic model of Helicobacter pylori Shi417. It holds 3 reactions and 4 genes.
The model file names no subsystems; reactions are grouped by the subsystem or pathway that their identifiers have in BiGG, VMH, KEGG or MetaCyc, so a group may be only a fragment of its pathway.
Identifiers like hhp:HPSH112_01770 are KEGG genes, often of other species, which seem to stand in for this genome's matching genes.

1. Indole Acetamide Hydrolase, EC 3.5.1.4
   Indole-3-acetamide + H2O → Indoleacetate + NH3  (cytosol)
   Genes: hhp:HPSH112_01770 or vei:Veis_0353

2. Hydorogen-peroxide:hydrogen-peroxide oxidoreductase, EC 1.11.1.21, 1.11.1.6
   2 3-Hydroxyanthranilate + 4 O2 → 2 O2- + Cinnavalininate + 2 H2O2 + 2 H+  (cytosol)
   Genes: hhr:HPSH417_02315 or hhr:HPSH417_04270

3. R08609, EC 2.5.1.-
   indol → Indoleacetate  (cytosol)

Genes: hhp:HPSH112_01770, vei:Veis_0353, hhr:HPSH417_02315, hhr:HPSH417_04270